pyruvate fermentation to butanoate in an organism or community that the file does not name
Subsystem of filtered-Reactions.tbl (DriesClose/Validation-PaRMMoSaHN), a genome-scale metabolic model of an organism or community that the file does not name. It holds 3 reactions and 1 gene.

- CO2 + H+ + Acetyl-CoA + 2 Reducedferredoxin <=> Pyruvate + CoA + 2 Oxidizedferredoxin in the cytosol. pyruvate ferredoxin oxidoreductase (EC 1.2.7.1, 1.2.7.2), encoded by KMAKEL_18850.
- Pyruvate + 2 H+ + CoA + FMN => CO2 + Acetyl-CoA + FMNH2 in the cytosol. PDH2 (EC 1.2.7.1, 1.2.7.2), encoded by KMAKEL_18850.
- CoA + 2-Oxobutyrate + 2 Oxidizedferredoxin => CO2 + H+ + Propionyl-CoA + 2 Reducedferredoxin in the cytosol. 2-oxobutanoate:ferredoxin 2-oxidoreductase (CoA-propionylating) (EC 1.2.7.1, 1.2.7.2), encoded by KMAKEL_18850.